beta-D-glucuronide and D-glucuronate degradation in an organism or community that the file does not name
Subsystem of ecoli_k12 (kshitijtandon/fisabio-gapseq-workshop), a genome-scale metabolic model of an organism or community that the file does not name. It holds 8 reactions and 2 genes.

- D-Galacturonate ⇌ D-Tagaturonate in the cytosol. D-Galacturonate aldose-ketose-isomerase (EC 5.3.1.12), encoded by NP_417563.1.
- galacturonate ⇌ D-Tagaturonate in the cytosol. D-Galacturonate aldose-ketose-isomerase (EC 5.3.1.12), encoded by NP_417563.1.
- H2O + Luteolin 7-O-[beta-D-glucuronosyl-(1->2)-beta-D-glucuronide]-4'-O-beta-D- glucuronide → Glucuronate + Luteolin 7-O-beta-D-diglucuronide in the cytosol. beta-D-glucuronoside glucuronosohydrolase (EC 3.2.1.31), encoded by NP_416134.1.
- Glucuronate ⇌ D-Fructuronate in the cytosol. D-glucuronate aldose-ketose-isomerase (EC 5.3.1.12), encoded by NP_417563.1.
- beta-D-Glucuronic acid ⇌ D-Fructuronate in the cytosol. D-glucuronate aldose-ketose-isomerase (EC 5.3.1.12), encoded by NP_417563.1.
- H2O + SN-38G → Glucuronate + SN-38 in the cytosol. SN38 glucuronide glucuronosohydrolase (EC 3.2.1.31), encoded by NP_416134.1.
- H2O + Luteolin 7-O-[beta-D-glucuronosyl-(1->2)-beta-D-glucuronide]-4'-O-beta-D- glucuronide → Luteolin 7-O-beta-D-diglucuronide + beta-D-Glucuronic acid in the cytosol. beta-D-glucuronoside glucuronosohydrolase (EC 3.2.1.31), encoded by NP_416134.1.
- H2O + SN-38G → SN-38 + beta-D-Glucuronic acid in the cytosol. SN38 glucuronide glucuronosohydrolase (EC 3.2.1.31), encoded by NP_416134.1.

Genes: NP_417563.1, NP_416134.1